One subsystem of AGORA2 Streptococcus pneumoniae G54, a genome-scale metabolic model of Streptococcus pneumoniae G54, version 2.01: 9 reactions and 6 genes.

reaction | equation | compartment | EC | gene rule | PMID
Inulin degradation by beta-2->1-fructanase | 29 H2O + Chicory inulin => 29 D-Fructose + D-glucose | cytosol | - | - | -
Beta-2-1 fructan degradation, extracellular | 2 H2O + Kestose (2 fru, 1 glc inulin-type fructo-oligosaccharide) => 2 D-Fructose + D-glucose | extracellular space | 3.2.1.65 | - | -
Beta-2-1 fructan degradation, extracellular | 4 H2O + Kestopentaose (4 fru, 1 glc inulin-type fructo-oligosaccharide) => 4 D-Fructose + D-glucose | extracellular space | 3.2.1.65 | - | -
Beta-2-1 fructan degradation, extracellular | 3 H2O + Kestotetraose (3 fru, 1 glc inulin-type fructo-oligosaccharide) => 3 D-Fructose + D-glucose | extracellular space | 3.2.1.65 | - | -
a-galactosidase (stachyose) | H2O + Stachyose <=> D-Galactose + Raffinose | cytosol | 3.2.1.22 | g.1878.peg.1611 or g.1878.peg.981 | -
Raffinose galactohydrolase | H2O + Raffinose => D-Galactose + Sucrose | cytosol | 3.2.1.22 | g.1878.peg.981 or g.1878.peg.1611 | -
sucrose hydrolyzing enzyme | H2O + Sucrose => D-Fructose + D-glucose | cytosol | 3.2.1.26 | g.1878.peg.1820 or g.1878.peg.1090 | -
raffinose hydrolyzing enzyme | H2O + Raffinose => D-Fructose + Melibiose | cytosol | 3.2.1.26 | g.1878.peg.500 or g.1878.peg.327 | -
a-galactosidase (melibiose) | H2O + Melibiose => D-Galactose + D-glucose | cytosol | 3.2.1.22 | g.1878.peg.981 or g.1878.peg.1611 | -

Subsystem: Plant polysaccharide degradation